# Cardiolipin Biosynthesis CL(10:0/16:0/i-17:0/19:0) (SMP0600169)

Organism: Rattus norvegicus
Category: Metabolite Pathway / Metabolic
Propagated by homology from SMP0178308

## Summary
Cardiolipin (CL) is an important component of the inner mitochondrial membrane where it constitutes about 20% of the total lipid composition. It is essential for the optimal function of numerous enzymes that are involved in mitochondrial energy metabolism (Wikipedia). Cardiolipin biosynthesis occurs mainly in the mitochondria, but there also exists an alternative synthesis route for CDP-diacylglycerol that takes place in the endoplasmic reticulum. This second route may supplement this pathway. All membrane-localized enzymes are coloured dark green in the image. First, dihydroxyacetone phosphate (or glycerone phosphate) from glycolysis is used by the cytosolic enzyme glycerol-3-phosphate dehydrogenase [NAD(+)] to synthesize sn-glycerol 3-phosphate. Second, the mitochondrial outer membrane enzyme glycerol-3-phosphate acyltransferase esterifies an acyl-group to the sn-1 position of sn-glycerol 3-phosphate to form 1-acyl-sn-glycerol 3-phosphate (lysophosphatidic acid or LPA). Third, the enzyme 1-acyl-sn-glycerol-3-phosphate acyltransferase converts LPA into phosphatidic acid (PA or 1,2-diacyl-sn-glycerol 3-phosphate) by esterifying an acyl-group to the sn-2 position of the glycerol backbone. PA is then transferred to the inner mitochondrial membrane to continue cardiolipin synthesis. Fourth, magnesium-dependent phosphatidate cytidylyltransferase catalyzes the conversion of PA into CDP-diacylglycerol. Fifth, CDP-diacylglycerol--glycerol-3-phosphate 3-phosphatidyltransferase synthesizes phosphatidylglycerophosphate (PGP). Sixth, phosphatidylglycerophosphatase and protein-tyrosine phosphatase dephosphorylates PGP to form phosphatidylglycerol (PG). Last, cardiolipin synthase catalyzes the synthesis of cardiolipin by transferring a phosphatidyl group from a second CDP-diacylglycerol to PG. It requires a divalent metal cation cofactor.

## References
PMID 15057822, PMID 22673903, PMID 15489334, PMID 15632090